Pathway: Metabolic pathways - Mycoplasmopsis anatis
KEGG pathway mani01100
Organism: Mycoplasmopsis anatis (Prokaryotes > Bacteria > Mycoplasmatota > Mycoplasmopsis)
Projected from a reference pathway through KEGG orthologs, so not all of it need apply to this organism.
Only part of this genome's gene assignments is listed here.
Class: Pathway map

Glycolysis (Embden-Meyerhof pathway), glucose => pyruvate (module M00001, complete in this genome):
(1) alpha-D-Glucose <=> alpha-D-Glucose 6-phosphate. Reaction R01786 or R02189 or R09085.
(2) alpha-D-Glucose 6-phosphate <=> D-Fructose 6-phosphate (R13199, EC 5.3.1.9). Catalysed by glucose-6-phosphate isomerase: DP067_01235.
(3) D-Fructose 6-phosphate <=> D-Fructose 1,6-bisphosphate. ATP + D-Fructose 6-phosphate <=> ADP + D-Fructose 1,6-bisphosphate (R00756, EC 2.7.1.11). Catalysed by 6-phosphofructokinase 1: pfkA (DP067_01915).
(4) D-Fructose 1,6-bisphosphate <=> Glycerone phosphate + D-Glyceraldehyde 3-phosphate (R01068, EC 4.1.2.13). Catalysed by fructose-bisphosphate aldolase, class II: fba (DP067_03285).
(5) Glycerone phosphate <=> D-Glyceraldehyde 3-phosphate. Reaction R01015.
(6) D-Glyceraldehyde 3-phosphate <=> 3-Phospho-D-glyceroyl phosphate. D-Glyceraldehyde 3-phosphate + Orthophosphate + NAD+ <=> 3-Phospho-D-glyceroyl phosphate + NADH + H+ (R01061, EC 1.2.1.12). Catalysed by glyceraldehyde 3-phosphate dehydrogenase (phosphorylating): gap (DP067_00400).
(7) 3-Phospho-D-glyceroyl phosphate <=> 3-Phospho-D-glycerate. ATP + 3-Phospho-D-glycerate <=> ADP + 3-Phospho-D-glyceroyl phosphate (R01512, EC 2.7.2.3). Catalysed by phosphoglycerate kinase: pgk (DP067_00645).
(8) 3-Phospho-D-glycerate <=> 2-Phospho-D-glycerate. 2-Phospho-D-glycerate <=> 3-Phospho-D-glycerate (R01518, EC 5.4.2.12). Catalysed by 2,3-bisphosphoglycerate-independent phosphoglycerate mutase: DP067_02645.
(9) 2-Phospho-D-glycerate <=> Phosphoenolpyruvate. 2-Phospho-D-glycerate <=> Phosphoenolpyruvate + H2O (R00658, EC 4.2.1.11). Catalysed by enolase 1/2/3: DP067_02590.
(10) Phosphoenolpyruvate <=> Pyruvate. ATP + Pyruvate <=> ADP + Phosphoenolpyruvate (R00200, EC 2.7.1.40). Catalysed by pyruvate kinase: pyk (DP067_03715).

Methionine degradation (module M00035, partly present):
(1) L-Methionine <=> S-Adenosyl-L-methionine. Orthophosphate + Diphosphate + S-Adenosyl-L-methionine <=> ATP + L-Methionine + H2O (R00177, EC 2.5.1.6). Catalysed by S-adenosylmethionine synthetase: DP067_00700.
(2) S-Adenosyl-L-methionine <=> S-Adenosyl-L-homocysteine. S-Adenosyl-L-methionine + DNA cytosine <=> S-Adenosyl-L-homocysteine + 5-Methylcytosine in DNA (R04858, EC 2.1.1.37). Catalysed by DNA (cytosine-5)-methyltransferase 1: DP067_00180, DP067_03440, DP067_03585.
(3) S-Adenosyl-L-homocysteine <=> L-Homocysteine. Reaction R00192.
(4) L-Serine + L-Homocysteine <=> L-Cystathionine. Reaction R01290.

Further reactions:
  D-Erythrose 4-phosphate + Glycerone phosphate <=> Sedoheptulose 1,7-bisphosphate. Sedoheptulose 1,7-bisphosphate <=> Glycerone phosphate + D-Erythrose 4-phosphate (R01829, EC 4.1.2.13). Catalysed by fructose-bisphosphate aldolase, class II: fba.
  GTP <=> Formamidopyrimidine nucleoside triphosphate. GTP + H2O <=> Formamidopyrimidine nucleoside triphosphate (R00428, EC 3.5.4.16). Catalysed by GTP cyclohydrolase I: DP067_01530.
  Formamidopyrimidine nucleoside triphosphate <=> 2,5-Diaminopyrimidine nucleoside triphosphate. Formamidopyrimidine nucleoside triphosphate + H2O <=> 2,5-Diaminopyrimidine nucleoside triphosphate + Formate (R05046, EC 3.5.4.16). Catalysed by GTP cyclohydrolase I: DP067_01530.
  2,5-Diaminopyrimidine nucleoside triphosphate <=> 2,5-Diamino-6-(5'-triphosphoryl-3',4'-trihydroxy-2'-oxopentyl)-amino-4-oxopyrimidine (R05048, EC 3.5.4.16). Catalysed by GTP cyclohydrolase I: DP067_01530.
  2,5-Diamino-6-(5'-triphosphoryl-3',4'-trihydroxy-2'-oxopentyl)-amino-4-oxopyrimidine <=> 7,8-Dihydroneopterin 3'-triphosphate. 7,8-Dihydroneopterin 3'-triphosphate + H2O <=> 2,5-Diamino-6-(5'-triphosphoryl-3',4'-trihydroxy-2'-oxopentyl)-amino-4-oxopyrimidine (R04639, EC 3.5.4.16). Catalysed by GTP cyclohydrolase I: DP067_01530.
  L-Histidinol phosphate <=> L-Histidinol. L-Histidinol phosphate + H2O <=> L-Histidinol + Orthophosphate (R03013, EC 3.1.3.15). Catalysed by histidinol-phosphatase (PHP family): DP067_00950.
  Glycine <=> L-Serine. 5,10-Methylenetetrahydrofolate + Glycine + H2O <=> Tetrahydrofolate + L-Serine (R00945, EC 2.1.2.1). Catalysed by glycine hydroxymethyltransferase: glyA (DP067_00760).
  alpha-D-Glucose 6-phosphate <=> beta-D-Glucose 6-phosphate (R02739, EC 5.3.1.9). Catalysed by glucose-6-phosphate isomerase: DP067_01235.
  Glycine <=> Ammonia. Glycine + Tetrahydrofolate + NAD+ <=> 5,10-Methylenetetrahydrofolate + Ammonia + CO2 + NADH + H+ (R01221, EC 1.4.1.27). Catalysed by dihydrolipoyl dehydrogenase: lpdA (DP067_04060).
  Uridine <=> alpha-D-Ribose 1-phosphate. Uridine + Orthophosphate <=> Uracil + alpha-D-Ribose 1-phosphate (R01876, EC 2.4.2.2). Catalysed by pyrimidine-nucleoside phosphorylase: deoA (DP067_00935).
  Guanosine <=> alpha-D-Ribose 1-phosphate. Guanosine + Orthophosphate <=> Guanine + alpha-D-Ribose 1-phosphate (R02147, EC 2.4.2.1). Catalysed by purine-nucleoside phosphorylase: deoD (DP067_00940).
  Riboflavin <=> FMN. ATP + Riboflavin <=> ADP + FMN (R00549, EC 2.7.1.26). Catalysed by riboflavin kinase / FMN adenylyltransferase: DP067_02820.
  FMN <=> FAD. ATP + FMN <=> Diphosphate + FAD (R00161, EC 2.7.7.2). Catalysed by riboflavin kinase / FMN adenylyltransferase: DP067_02820.
  Adenylyl-[sulfur-carrier protein] <=> Thiocarboxy-[sulfur-carrier protein]. [Enzyme]-S-sulfanylcysteine + Adenylyl-[sulfur-carrier protein] + Reduced acceptor <=> AMP + Thiocarboxy-[sulfur-carrier protein] + [Enzyme]-cysteine + Acceptor (R07461, EC 2.8.1.4). Catalysed by tRNA uracil 4-sulfurtransferase: DP067_03135.
  Nicotinate D-ribonucleotide <=> Deamino-NAD+. ATP + Nicotinate D-ribonucleotide <=> Diphosphate + Deamino-NAD+ (R03005, EC 2.7.7.18). Catalysed by nicotinate-nucleotide adenylyltransferase: nadD (DP067_03960).
  Deamino-NAD+ <=> NAD+. ATP + Deamino-NAD+ + Ammonia <=> AMP + Diphosphate + NAD+ (R00189, EC 6.3.1.5). Catalysed by NAD+ synthase: nadE (DP067_00835).
  ADP <=> dADP. dADP + Thioredoxin disulfide + H2O <=> Thioredoxin + ADP (R02017, EC 1.17.4.1). Catalysed by ribonucleoside-diphosphate reductase beta chain: nrdF (DP067_03300).
  GDP <=> dGDP. dGDP + Thioredoxin disulfide + H2O <=> GDP + Thioredoxin (R02019, EC 1.17.4.1). Catalysed by ribonucleoside-diphosphate reductase beta chain: nrdF.
  CDP <=> dCDP. dCDP + Thioredoxin disulfide + H2O <=> Thioredoxin + CDP (R02024, EC 1.17.4.1). Catalysed by ribonucleoside-diphosphate reductase beta chain: nrdF.
  UDP <=> dUDP. dUDP + Thioredoxin disulfide + H2O <=> Thioredoxin + UDP (R02018, EC 1.17.4.1). Catalysed by ribonucleoside-diphosphate reductase beta chain: nrdF.
  Enzyme N6-(dihydrolipoyl)lysine <=> Enzyme N6-(lipoyl)lysine. Enzyme N6-(dihydrolipoyl)lysine + NAD+ <=> Enzyme N6-(lipoyl)lysine + NADH + H+ (R07618, EC 1.8.1.4). Catalysed by dihydrolipoyl dehydrogenase: lpdA.
  D-Fructose 6-phosphate <=> D-Mannose 6-phosphate. D-Mannose 6-phosphate <=> D-Fructose 6-phosphate (R00772, EC 5.3.1.8). Catalysed by mannose-6-phosphate isomerase: DP067_00520.
  D-4'-Phosphopantothenate <=> (R)-4'-Phosphopantothenoyl-L-cysteine. CTP + D-4'-Phosphopantothenate + L-Cysteine <=> CMP + Diphosphate + (R)-4'-Phosphopantothenoyl-L-cysteine (R04231, EC 6.3.2.5). Catalysed by phosphopantothenoylcysteine decarboxylase / phosphopantothenate---cysteine ligase: coaBC (DP067_01450).
  (R)-4'-Phosphopantothenoyl-L-cysteine <=> Pantetheine 4'-phosphate. (R)-4'-Phosphopantothenoyl-L-cysteine <=> Pantetheine 4'-phosphate + CO2 (R03269, EC 4.1.1.36). Catalysed by phosphopantothenoylcysteine decarboxylase / phosphopantothenate---cysteine ligase: coaBC.
  Acetate <=> Acetyl phosphate. ATP + Acetate <=> ADP + Acetyl phosphate (R00315, EC 2.7.2.1). Catalysed by acetate kinase: DP067_03695.
  Inosine <=> Hypoxanthine. Inosine + Orthophosphate <=> Hypoxanthine + alpha-D-Ribose 1-phosphate (R01863, EC 2.4.2.1). Catalysed by purine-nucleoside phosphorylase: deoD.
  Thiamin monophosphate <=> Thiamine. Thiamin monophosphate + H2O <=> Thiamine + Orthophosphate (R02135, EC 3.1.3.100). Catalysed by ribosome biogenesis GTPase / thiamine phosphate phosphatase: rsgA (DP067_01340).
  Ascorbate <=> L-Ascorbate 6-phosphate. Protein N(pi)-phospho-L-histidine + Ascorbate <=> Protein histidine + L-Ascorbate 6-phosphate (R07671, EC 2.7.1.194). Catalysed by ascorbate PTS system EIIA or EIIAB component: DP067_03820.
  UMP <=> UDP. ATP + UMP <=> ADP + UDP (R00158, EC 2.7.4.22). Catalysed by uridylate kinase: DP067_02555.
  Dihydrolipoylprotein <=> Lipoylprotein. Dihydrolipoylprotein + NAD+ <=> Lipoylprotein + NADH + H+ (R03815, EC 1.8.1.4). Catalysed by dihydrolipoyl dehydrogenase: lpdA.
  1-Acyl-sn-glycerol 3-phosphate <=> Phosphatidate. Phosphatidate + CoA <=> 1-Acyl-sn-glycerol 3-phosphate + Acyl-CoA (R02241, EC 2.3.1.51). Catalysed by 1-acyl-sn-glycerol-3-phosphate acyltransferase: DP067_01875.
  1,6-Anhydro-N-acetyl-beta-muramate <=> N-Acetylmuramic acid 6-phosphate. ATP + 1,6-Anhydro-N-acetyl-beta-muramate + H2O <=> ADP + N-Acetylmuramic acid 6-phosphate (R12755, EC 2.7.1.170). Catalysed by anhydro-N-acetylmuramic acid kinase: DP067_02030.
  2-Oxoadipate <=> Glutaryl-CoA. 2-Oxoadipate + CoA + NAD+ <=> Glutaryl-CoA + CO2 + NADH + H+ (R01933, EC 1.2.1.-). Catalysed by dihydrolipoyl dehydrogenase: lpdA.
  Pyruvate <=> Acetyl-CoA. Pyruvate + CoA + NAD+ <=> Acetyl-CoA + CO2 + NADH + H+ (R00209, EC 1.2.1.104). Catalysed by pyruvate dehydrogenase E1 component subunit alpha: pdhA (DP067_04045); pyruvate dehydrogenase E1 component subunit beta: DP067_04050; dihydrolipoyl dehydrogenase: lpdA; pyruvate dehydrogenase E2 component (dihydrolipoyllysine-residue acetyltransferase): DP067_04055.
  Phosphoenolpyruvate <=> Pyruvate. Nucleoside triphosphate + Pyruvate <=> NDP + Phosphoenolpyruvate (R02320, EC 2.7.1.40). Catalysed by pyruvate kinase: pyk.
  2-Oxoglutarate <=> Succinyl-CoA. 2-Oxoglutarate + CoA + NAD+ <=> Succinyl-CoA + CO2 + NADH + H+ (R08549, EC 1.2.1.105). Catalysed by dihydrolipoyl dehydrogenase: lpdA.
  GDP <=> GTP. GTP + Pyruvate <=> GDP + Phosphoenolpyruvate (R00430, EC 2.7.1.40). Catalysed by pyruvate kinase: pyk.
  Guanine <=> GMP. GMP + Diphosphate <=> Guanine + 5-Phospho-alpha-D-ribose 1-diphosphate (R01229, EC 2.4.2.8). Catalysed by hypoxanthine phosphoribosyltransferase: hpt (DP067_03720).
  Xanthine <=> Xanthosine 5'-phosphate. Xanthosine 5'-phosphate + Diphosphate <=> Xanthine + 5-Phospho-alpha-D-ribose 1-diphosphate (R02142, EC 2.4.2.8). Catalysed by hypoxanthine phosphoribosyltransferase: hpt.
  Xanthosine <=> Xanthine. Xanthosine + Orthophosphate <=> Xanthine + alpha-D-Ribose 1-phosphate (R02297, EC 2.4.2.1). Catalysed by purine-nucleoside phosphorylase: deoD.
  Deoxyguanosine <=> Guanine. Deoxyguanosine + Orthophosphate <=> Guanine + 2-Deoxy-D-ribose 1-phosphate (R01969, EC 2.4.2.1). Catalysed by purine-nucleoside phosphorylase: deoD.
  Adenosine <=> Adenine. Adenosine + Orthophosphate <=> Adenine + alpha-D-Ribose 1-phosphate (R01561, EC 2.4.2.1). Catalysed by purine-nucleoside phosphorylase: deoD.
  dATP <=> dADP. dATP + Pyruvate <=> dADP + Phosphoenolpyruvate (R01138, EC 2.7.1.40). Catalysed by pyruvate kinase: pyk.
  Deoxyadenosine <=> Adenine. Deoxyadenosine + Orthophosphate <=> Adenine + 2-Deoxy-D-ribose 1-phosphate (R02557, EC 2.4.2.1). Catalysed by purine-nucleoside phosphorylase: deoD.
  Hypoxanthine <=> Deoxyinosine. Deoxyinosine + Orthophosphate <=> Hypoxanthine + 2-Deoxy-D-ribose 1-phosphate (R02748, EC 2.4.2.1). Catalysed by purine-nucleoside phosphorylase: deoD.
  IMP <=> Hypoxanthine. IMP + Diphosphate <=> Hypoxanthine + 5-Phospho-alpha-D-ribose 1-diphosphate (R01132, EC 2.4.2.8). Catalysed by hypoxanthine phosphoribosyltransferase: hpt.
  D-Fructose 1-phosphate <=> Glycerone phosphate. D-Fructose 1-phosphate <=> Glycerone phosphate + D-Glyceraldehyde (R02568, EC 4.1.2.13). Catalysed by fructose-bisphosphate aldolase, class II: fba.
  D-Fructose 1-phosphate <=> D-Fructose 1,6-bisphosphate. ATP + D-Fructose 1-phosphate <=> ADP + D-Fructose 1,6-bisphosphate (R13203, EC 2.7.1.56). Catalysed by 1-phosphofructokinase: pfkB (DP067_04070).
  D-Fructose <=> D-Fructose 1-phosphate. Protein N(pi)-phospho-L-histidine + D-Fructose <=> Protein histidine + D-Fructose 1-phosphate (R03232, EC 2.7.1.202). Catalysed by fructose PTS system EIIA component: DP067_00295; fructose PTS system EIIBC or EIIC component: DP067_04075.
  alpha-D-Glucose 6-phosphate <=> alpha-D-Glucose. Protein N(pi)-phospho-L-histidine + D-Glucose <=> Protein histidine + alpha-D-Glucose 6-phosphate (R02738, EC 2.7.1.199). Catalysed by maltose/glucose PTS system EIICB component: DP067_00965.
  Cytidine <=> Uridine. Cytidine + H2O <=> Uridine + Ammonia (R01878, EC 3.5.4.5). Catalysed by cytidine deaminase: cdd (DP067_00690).
  Cytidine <=> Cytosine. Cytidine + Orthophosphate <=> Cytosine + alpha-D-Ribose 1-phosphate (R02296, EC 2.4.2.2). Catalysed by pyrimidine-nucleoside phosphorylase: deoA.
  CDP <=> CMP. ATP + CMP <=> ADP + CDP (R00512, EC 2.7.4.25). Catalysed by CMP/dCMP kinase: DP067_04095.
  dUMP <=> dCMP. dCMP + H2O <=> dUMP + Ammonia (R01663, EC 3.5.4.12). Catalysed by dCMP deaminase: DP067_03315.
  L-Serine <=> 5,10-Methylenetetrahydromethanopterin. L-Serine + 5,6,7,8-Tetrahydromethanopterin <=> 5,10-Methylenetetrahydromethanopterin + Glycine + H2O (R09099, EC 2.1.2.1). Catalysed by glycine hydroxymethyltransferase: glyA.
  Thiamin diphosphate <=> Thiamin monophosphate. Thiamin diphosphate + H2O <=> Thiamin monophosphate + Orthophosphate (R00615, EC 3.6.1.-). Catalysed by ribosome biogenesis GTPase / thiamine phosphate phosphatase: rsgA.
  Nicotinate D-ribonucleoside <=> Nicotinate. Nicotinate D-ribonucleoside + Orthophosphate <=> Nicotinate + alpha-D-Ribose 1-phosphate + H+ (R02295, EC 2.4.2.1). Catalysed by purine-nucleoside phosphorylase: deoD.
  dGDP <=> dGTP. dGTP + Pyruvate <=> dGDP + Phosphoenolpyruvate (R01858, EC 2.7.1.40). Catalysed by pyruvate kinase: pyk.
  dCDP <=> dCMP. ATP + dCMP <=> ADP + dCDP (R01665, EC 2.7.4.25). Catalysed by CMP/dCMP kinase: DP067_04095.
  Thymine <=> Thymidine. Thymidine + Orthophosphate <=> Thymine + 2-Deoxy-D-ribose 1-phosphate (R01570, EC 2.4.2.2). Catalysed by pyrimidine-nucleoside phosphorylase: deoA.
  Starch <=> Dextrin. Starch <=> Dextrin + Maltose (R02112, EC 3.2.1.1). Catalysed by alpha-amylase: DP067_01240.
  Maltodextrin <=> Maltose. Maltodextrin + H2O <=> Maltose (R11262, EC 3.2.1.1). Catalysed by alpha-amylase: DP067_01240.
  Propanoate <=> Propanoyl phosphate. ATP + Propanoate <=> ADP + Propanoyl phosphate (R01353, EC 2.7.2.1). Catalysed by acetate kinase: DP067_03695.
  D-Tagatose 6-phosphate <=> D-Tagatose 1,6-bisphosphate. D-Tagatose 6-phosphate + ATP <=> D-Tagatose 1,6-bisphosphate + ADP (R03236, EC 2.7.1.11). Catalysed by 6-phosphofructokinase 1: pfkA.
  D-Tagatose 6-phosphate <=> D-Tagatose 1,6-bisphosphate. CTP + D-Tagatose 6-phosphate <=> CDP + D-Tagatose 1,6-bisphosphate (R03237, EC 2.7.1.11). Catalysed by 6-phosphofructokinase 1: pfkA.
  D-Tagatose 6-phosphate <=> D-Tagatose 1,6-bisphosphate. UTP + D-Tagatose 6-phosphate <=> UDP + D-Tagatose 1,6-bisphosphate (R03238, EC 2.7.1.11). Catalysed by 6-phosphofructokinase 1: pfkA.
  D-Tagatose 6-phosphate <=> D-Tagatose 1,6-bisphosphate. ITP + D-Tagatose 6-phosphate <=> IDP + D-Tagatose 1,6-bisphosphate (R03239, EC 2.7.1.11). Catalysed by 6-phosphofructokinase 1: pfkA.
  Glycerone <=> Glycerone phosphate. Phosphoenolpyruvate + Glycerone <=> Pyruvate + Glycerone phosphate (R01012, EC 2.7.1.121). Catalysed by phosphoenolpyruvate---glycerone phosphotransferase subunit DhaK: DP067_01245; phosphoenolpyruvate---glycerone phosphotransferase subunit DhaL: dhaL (DP067_01250); phosphoenolpyruvate---glycerone phosphotransferase subunit DhaM: DP067_01255.
  sn-Glycerol 3-phosphate <=> Glycerone phosphate. sn-Glycerol 3-phosphate + NAD+ <=> Glycerone phosphate + NADH + H+ (R00842, EC 1.1.1.94). Catalysed by glycerol-3-phosphate dehydrogenase (NAD(P)+): DP067_02930.
  sn-Glycerol 3-phosphate <=> Glycerone phosphate. sn-Glycerol 3-phosphate + NADP+ <=> Glycerone phosphate + NADPH + H+ (R00844, EC 1.1.1.94). Catalysed by glycerol-3-phosphate dehydrogenase (NAD(P)+): DP067_02930.
  N-Acetyl-D-glucosamine 6-phosphate <=> D-Glucosamine 6-phosphate. N-Acetyl-D-glucosamine 6-phosphate + H2O <=> D-Glucosamine 6-phosphate + Acetate (R02059, EC 3.5.1.25). Catalysed by N-acetylglucosamine-6-phosphate deacetylase: nagA (DP067_00875).
  CDP-diacylglycerol <=> Phosphatidylglycerophosphate. CDP-diacylglycerol + sn-Glycerol 3-phosphate <=> CMP + Phosphatidylglycerophosphate (R01801, EC 2.7.8.5). Catalysed by CDP-diacylglycerol---glycerol-3-phosphate 3-phosphatidyltransferase: pgsA (DP067_01750).
  Cardiolipin <=> Phosphatidylglycerol. 2 Phosphatidylglycerol <=> Cardiolipin + Glycerol (R07390, EC 2.7.8.-). Catalysed by cardiolipin synthase A/B: DP067_00920.
  D-Glucose 6-phosphate <=> D-Fructose 6-phosphate (R00771, EC 5.3.1.9). Catalysed by glucose-6-phosphate isomerase: DP067_01235.
  Peptide <=> L-Proline. Peptide + H2O <=> L-Proline + Peptide (R00135, EC 3.4.11.5). Catalysed by proline iminopeptidase: pip (DP067_02210).
  L-Asparagine <=> L-Aspartate. ATP + L-Aspartate + Ammonia <=> AMP + Diphosphate + L-Asparagine (R00483, EC 6.3.1.1). Catalysed by aspartate--ammonia ligase: DP067_02425.
  Nicotinamide-beta-riboside <=> Nicotinamide. Nicotinamide-beta-riboside + Orthophosphate <=> Nicotinamide + alpha-D-Ribose 1-phosphate (R02294, EC 2.4.2.1). Catalysed by purine-nucleoside phosphorylase: deoD.
  Nicotinamide D-ribonucleotide <=> NAD+. ATP + Nicotinamide D-ribonucleotide <=> Diphosphate + NAD+ (R00137, EC 2.7.7.18). Catalysed by nicotinate-nucleotide adenylyltransferase: nadD.
  Deoxycytidine <=> Deoxyuridine. Deoxycytidine + H2O <=> Deoxyuridine + Ammonia (R02485, EC 3.5.4.5). Catalysed by cytidine deaminase: cdd.
  Deoxyuridine <=> Uracil. Deoxyuridine + Orthophosphate <=> Uracil + 2-Deoxy-D-ribose 1-phosphate (R02484, EC 2.4.2.2, 2.4.2.1). Catalysed by pyrimidine-nucleoside phosphorylase: deoA; purine-nucleoside phosphorylase: deoD.
  beta-D-Fructose 6-phosphate <=> alpha-D-Glucose 6-phosphate. alpha-D-Glucose 6-phosphate <=> beta-D-Fructose 6-phosphate (R02740, EC 5.3.1.9). Catalysed by glucose-6-phosphate isomerase: DP067_01235.
  2-Deoxy-D-ribose 5-phosphate <=> D-Glyceraldehyde 3-phosphate. 2-Deoxy-D-ribose 5-phosphate <=> D-Glyceraldehyde 3-phosphate + Acetaldehyde (R01066, EC 4.1.2.4). Catalysed by deoxyribose-phosphate aldolase: deoC (DP067_00930).
  L-Selenomethionine <=> Selenomethionyl-tRNA(Met). ATP + L-Selenomethionine + tRNA(Met) <=> AMP + Diphosphate + Selenomethionyl-tRNA(Met) (R04773, EC 6.1.1.10). Catalysed by methionyl-tRNA synthetase: DP067_01670.

Other genes on the map:
  atpF (DP067_00780): F-type H+-transporting ATPase subunit b [K02109]
  atpE (DP067_00775): F-type H+-transporting ATPase subunit c [K02110]
  atpH (DP067_00785): F-type H+-transporting ATPase subunit delta [K02113]
  atpC (DP067_00805): F-type H+-transporting ATPase subunit epsilon [K02114]
  nagB (DP067_00870): glucosamine-6-phosphate deaminase [K02564; EC 3.5.99.6]

Modules complete in this genome:
  Glycolysis, core module involving three-carbon compounds (M00002)
  Glycolysis (Embden-Meyerhof pathway), glucose => pyruvate (M00001)
  Coenzyme A biosynthesis, pantothenate => CoA (M00120)
  F-type ATPase, prokaryotes and chloroplasts (M00157)
  Phosphate acetyltransferase-acetate kinase pathway, acetyl-CoA => acetate (M00579)
  Pyruvate oxidation, pyruvate => acetyl-CoA (M00307)
